One subsystem of AGORA2 Campylobacter jejuni subsp jejuni S3, a genome-scale metabolic model of Campylobacter jejuni subsp jejuni S3, version 2.01: 10 reactions and 1 gene.

reaction | equation | compartment | EC | gene rule | PMID
Cobinamide adenyltransferase | ATP + Cobinamide + H+ <=> Adenosyl cobinamide + triphosphate(5-) | cytosol | 2.5.1.17 | - | -
Adenosyl cobinamide kinase | Adenosyl cobinamide + ATP => Adenosyl cobinamide phosphate + ADP + H+ | cytosol | 2.7.1.156 | - | -
Adenosyl cobinamide phosphate guanyltransferase | Adenosyl cobinamide phosphate + GTP + H+ => Adenosine-GDP-cobinamide + Diphosphate | cytosol | 2.7.1.156 | - | -
Adenosylcobalamin 5-phosphate synthase | Adenosine-GDP-cobinamide + N1-(alpha-D-ribosyl)-5,6-dimethylbenzimidazole => Adenosylcobalamin + GMP + H+ | cytosol | 3.1.3.73 | - | -
Oxygen Independent coproporphyrinogen-III oxidase | 2 S-Adenosyl-L-methionine + Coproporphyrinogen III => 2 CO2 + 2 5-Deoxyadenosine + 2 L-methionine + Protoporphyrinogen IX | cytosol | 1.3.99.22 | CJS3_RS05125 | -
protoporphyrinogen oxidase (anaerobic) | 3 Fumarate + Protoporphyrinogen IX => Protoporphyrin + 3 Succinate | cytosol | 1.3.3.4 | - | -
alpha-ribazole 5-phosphate phosphatase | N1-(5-Phospho-alpha-D-ribosyl)-5,6-dimethylbenzimidazole + H2O => phosphate + N1-(alpha-D-ribosyl)-5,6-dimethylbenzimidazole | cytosol | 3.1.3.- | - | -
uroporphyrinogen methyltransferase | 2 S-Adenosyl-L-methionine + Uroporphyrinogen III => 2 S-Adenosyl-L-homocysteine + dihydrosirohydrochlorin + H+ | cytosol | 2.1.1.107 | - | -
sirohydrochlorin dehydrogenase (NAD) | dihydrosirohydrochlorin + NAD+ => H+ + NADH + sirohydrochlorin | cytosol | 1.3.1.76, 2.1.1.107 | - | -
sirohydrochlorin ferrochelatase | Fe2+ + sirohydrochlorin => 3 H+ + Siroheme | cytosol | 2.1.1.107, 1.3.1.76, 4.99.1.4 | - | -

Subsystem: Vitamin B12 metabolism